Pyrimidine metabolism in Cytophaga hutchinsonii (strain ATCC 33406 / NCIMB 9469)
Subsystem of Path2Models BMID000000140206, a genome-scale metabolic model of Cytophaga hutchinsonii (strain ATCC 33406 / NCIMB 9469). It holds 66 reactions and 70 genes.
The model assigns no subsystems; reactions are grouped by the KEGG pathway of their KEGG reaction, so a group may be only a fragment of its pathway. Arrows are two-way because the pipeline did not curate directions.

reaction | equation | compartment | EC | gene rule | PMID
MNXR56029_i: ATP:UMP phosphotransferase | UDP + ADP ⇌ ATP + UMP(2-) | intracellular | 2.7.4.14, 2.7.4.22, 2.7.4.25, 2.7.4.4 | CHU_0577 or CHU_0086 or MetaCyc_GJ83_584_MONOMER or MetaCyc_GJ83_88_MONOMER | -
MNXR56037_i: UMP:diphosphate phospho-alpha-D-ribosyltransferase | uracil + 5-phosphoribosyl diphosphate ⇌ diphosphate(3-) + UMP(2-) | intracellular | 2.4.2.9 | CHU_0083 or CHU_0488 or MetaCyc_GJ83_85_MONOMER or MetaCyc_GJ83_497_MONOMER | -
MNXR55810_i: Orotidine-5'-phosphate:diphosphate phospho-alpha-D-ribosyl-transferase | orotate + 5-phosphoribosyl diphosphate ⇌ diphosphate(3-) + orotidine 5'-phosphate(3-) | intracellular | 2.4.2.10 | CHU_2669 or MetaCyc_GJ83_2666_MONOMER | -
MNXR3967_i: orotidine-5'-phosphate carboxy-lyase (UMP-forming) | H(+) + orotidine 5'-phosphate(3-) ⇌ CO(2) + UMP(2-) | intracellular | 4.1.1.23 | CHU_2698 or MetaCyc_GJ83_2694_MONOMER | -
MNXR5306_i: ATP:uridine 5'-phosphotransferase | H(+) + ADP + UMP(2-) ⇌ uridine + ATP | intracellular | 2.7.1.48 | CHU_0115 or MetaCyc_GJ83_119_MONOMER | -
MNXR59210_i: UTP:uridine 5'-phosphotransferase | 2 H(+) + UDP + UMP(2-) ⇌ UTP (3-) + uridine | intracellular | 2.7.1.48 | CHU_0115 | -
MNXR56043_i: GTP:uridine 5'-phosphotransferase | H(+) + uridine + GTP ⇌ H(+) + GDP(2-) + UMP(2-) | intracellular | 2.7.1.48 | CHU_0115 or MetaCyc_GJ83_119_MONOMER | -
MNXR55181_i: GTP:cytidine 5'-phosphotransferase | H(+) + cytidine + GTP ⇌ H(+) + GDP(2-) + CMP | intracellular | 2.7.1.-, 2.7.1.48 | CHU_0115 | -
MNXR56044_i: ITP:uridine 5'-phosphotransferase | 2 H(+) + UMP(2-) + IDP ⇌ uridine + ITP(3-) | intracellular | 2.7.1.48 | CHU_0115 | -
MNXR59209_i: ITP:cytidine 5'-phosphotransferase | 2 H(+) + CMP + IDP ⇌ cytidine + ITP(3-) | intracellular | 2.7.1.48 | CHU_0115 | -
MNXR1376_i: ATP:cytidine 5'-phosphotransferase | H(+) + CMP + ADP ⇌ ATP + cytidine | intracellular | 2.7.1.-, 2.7.1.48, 2.7.1.76 | CHU_0115 | -
MNXR59163_i: UTP:cytidine 5'-phosphotransferase | 2 H(+) + UDP + CMP ⇌ UTP (3-) + cytidine | intracellular | 2.7.1.48 | CHU_0115 | -
MNXR59265_i: dATP:cytidine 5'-phosphotransferase | H(+) + CMP + dADP ⇌ dATP + cytidine | intracellular | 2.7.1.48 | CHU_0115 | -
MNXR59318_i: dGTP:cytidine 5'-phosphotransferase | 2 H(+) + CMP + dGDP ⇌ cytidine + dGTP(3-) | intracellular | 2.7.1.48 | CHU_0115 | -
MNXR59319_i: dTTP:cytidine 5'-phosphotransferase | 2 H(+) + dTDP + CMP ⇌ cytidine + dTTP(3-) | intracellular | 2.7.1.48 | CHU_0115 | -
MNXR59359_i: dCTP:cytidine 5'-phosphotransferase | 2 H(+) + CMP + dCDP ⇌ cytidine + dCTP(3-) | intracellular | 2.7.1.48 | CHU_0115 | -
MNXR59360_i: dUTP:cytidine 5'-phosphotransferase | 2 H(+) + CMP + dUDP ⇌ cytidine + dUTP(3-) | intracellular | 2.7.1.48 | CHU_0115 | -
MNXR3877_i: Cytidine-5'-monophosphate phosphohydrolase | H2O + CMP ⇌ cytidine + phosphate | intracellular | 3.1.3.1, 3.1.3.2, 3.1.3.5 | CHU_0932 | -
MNXR1374_i: Cytidine aminohydrolase | H(+) + H2O + cytidine ⇌ NH4(+) + uridine | intracellular | 3.5.4.5 | - | -
MNXR1476_i: CTP aminohydrolase | H(+) + H2O + CTP(3-) ⇌ UTP (3-) + NH4(+) | intracellular | 3.5.4.13 | CHU_2002 | -
MNXR1317_i: UTP:ammonia ligase (ADP-forming) | 2 H(+) + CTP(3-) + ADP + phosphate ⇌ UTP (3-) + NH4(+) + ATP | intracellular | 6.3.4.2 | CHU_2536 | -
MNXR1306_i: Cytosine aminohydrolase | H(+) + H2O + cytosine ⇌ NH4(+) + uracil | intracellular | 3.5.4.1 | CHU_0109 or CHU_2245 or MetaCyc_GJ83_113_MONOMER or MetaCyc_GJ83_2252_MONOMER | -
MNXR1475_i: dCTP aminohydrolase | H(+) + H2O + dCTP(3-) ⇌ NH4(+) + dUTP(3-) | intracellular | 3.5.4.13, 3.5.4.14 | CHU_2002 or MetaCyc_GJ83_2009_MONOMER | -
MNXR59355_i: dUTP:uridine 5'-phosphotransferase | 2 H(+) + dUDP + UMP(2-) ⇌ uridine + dUTP(3-) | intracellular | 2.7.1.48 | CHU_0115 | -
MNXR1816_i: dUTP nucleotidohydrolase | H2O + dUTP(3-) ⇌ H(+) + diphosphate(3-) + dUMP | intracellular | 3.6.1.19, 3.6.1.23 | CHU_0019 or CHU_0116 or CHU_3483 or MetaCyc_GJ83_19_MONOMER | -
MNXR1461_i: dCMP aminohydrolase | H(+) + H2O + dCMP(2-) ⇌ NH4(+) + dUMP | intracellular | 3.5.4.12, 3.5.4.14 | CHU_2215 or MetaCyc_GJ83_2221_MONOMER | -
MNXR5095_i: 5,10-Methylenetetrahydrofolate:dUMP C-methyltransferase | (6R)-5,10-methylenetetrahydrofolate + dUMP ⇌ dTMP + dihydrofolate(2-) | intracellular | 2.1.1.45 | CHU_1289 or MetaCyc_GJ83_1287_MONOMER | -
MNXR3878_i: Thymidylate 5'-phosphohydrolase | H2O + dTMP ⇌ thymidine + phosphate | intracellular | 3.1.3.35, 3.1.3.5 | CHU_0932 | -
MNXR5091_i: ATP:thymidine 5'-phosphotransferase | H(+) + dTMP + ADP ⇌ ATP + thymidine | intracellular | 2.7.1.21 | - | -
MNXR5093_i: thymidine:phosphate deoxy-alpha-D-ribosyltransferase | thymidine + phosphate ⇌ thymine + 2-deoxy-alpha-D-ribose 1-phosphate(2-) | intracellular | 2.4.2.2, 2.4.2.4 | - | -
MNXR9867_i: 5-Methylcytosine aminohydrolase | H(+) + H2O + 5-methylcytosine ⇌ NH4(+) + thymine | intracellular | 3.5.4.1 | CHU_0109 or CHU_2245 | -
MNXR55303_i: ATP:dTMP phosphotransferase | dTDP + ADP ⇌ dTMP + ATP | intracellular | 2.7.4.12, 2.7.4.9 | MetaCyc_GJ83_2888_MONOMER | -
MNXR59158_i: UTP:RNA uridylyltransferase | diphosphate(3-) + A 3'-phosphopolynucleotide ⇌ UTP (3-) + A 3'-phosphopolynucleotide | intracellular | 2.7.7.48, 2.7.7.52, 2.7.7.6 | CHU_3136 or CHU_3168 or CHU_3169 | -
MNXR59153_i: polyribonucleotide:phosphate uridylyltransferase | UDP + A 3'-phosphopolynucleotide ⇌ A 3'-phosphopolynucleotide + phosphate | intracellular | 2.7.7.8 | CHU_1786 | -
MNXR59157_i: CTP:RNA cytidylyltransferase (DNA-directed) | A 3'-phosphopolynucleotide + CTP(3-) ⇌ diphosphate(3-) + A 3'-phosphopolynucleotide | intracellular | 2.7.7.48, 2.7.7.6 | CHU_3136 or CHU_3168 or CHU_3169 | -
MNXR59155_i: polyribonucleotide:phosphate cytidylyltransferase | CDP + A 3'-phosphopolynucleotide ⇌ A 3'-phosphopolynucleotide + phosphate | intracellular | 2.7.7.8 | CHU_1786 | -
MNXR14584_i: Deoxycytidine triphosphate:DNA deoxynucleotidyltransferase (DNA-directed) | diphosphate(3-) + DNA ⇌ dCTP(3-) + DNA | intracellular | 2.7.7.7 | CHU_0009 or CHU_0094 or CHU_0491 or CHU_1233 or CHU_1347 or CHU_1537 or CHU_1549 or CHU_1680 or CHU_3657 | -
MNXR59354_i: dCTP:uridine 5'-phosphotransferase | 2 H(+) + dCDP + UMP(2-) ⇌ uridine + dCTP(3-) | intracellular | 2.7.1.48 | CHU_0115 | -
MNXR55764_i: ATP:dCDP phosphotransferase | H(+) + ATP + dCDP ⇌ dCTP(3-) + ADP | intracellular | 2.7.4.6 | CHU_3648 or MetaCyc_GJ83_3641_MONOMER | -
MNXR59266_i: dATP:uridine 5'-phosphotransferase | H(+) + dADP + UMP(2-) ⇌ dATP + uridine | intracellular | 2.7.1.48 | CHU_0115 | -
MNXR59295_i: dGTP:uridine 5'-phosphotransferase | 2 H(+) + dGDP + UMP(2-) ⇌ uridine + dGTP(3-) | intracellular | 2.7.1.48 | CHU_0115 | -
MNXR59320_i: dTTP:uridine 5'-phosphotransferase | 2 H(+) + dTDP + UMP(2-) ⇌ uridine + dTTP(3-) | intracellular | 2.7.1.48 | CHU_0115 | -
MNXR14585_i: deoxythymidine triphosphate:DNA deoxynucleotidyltransferase (DNA-directed) | diphosphate(3-) + DNA ⇌ dTTP(3-) + DNA | intracellular | 2.7.7.7 | CHU_0009 or CHU_0094 or CHU_0491 or CHU_1233 or CHU_1347 or CHU_1537 or CHU_1549 or CHU_1680 or CHU_3657 | -
MNXR55761_i: ATP:dTDP phosphotransferase | H(+) + dTDP + ATP ⇌ dTTP(3-) + ADP | intracellular | 2.7.4.6 | CHU_3648 or MetaCyc_GJ83_3641_MONOMER | -
MNXR3875_i: Uridine 5'-monophosphate phosphohydrolase | H2O + UMP(2-) ⇌ uridine + phosphate | intracellular | 3.1.3.1, 3.1.3.2, 3.1.3.25, 3.1.3.31, 3.1.3.5, 3.1.4.16 | CHU_0932 | -
MNXR4548_i: Uridine:phosphate alpha-D-ribosyltransferase | uridine + phosphate ⇌ uracil + alpha-D-ribose 1-phosphate(2-) | intracellular | 2.4.2.2, 2.4.2.3 | - | -
MNXR56054_i: uracil hydro-lyase (adding D-ribose 5-phosphate;pseudouridine-5'-phosphate-forming) | H2O + pseudouridine 5'-phosphate(2-) ⇌ uracil + D-ribose 5-phosphate | intracellular | 3.2.-.-, 4.2.1.70 | MetaCyc_GJ83_148_MONOMER or MetaCyc_GJ83_742_MONOMER or MetaCyc_GJ83_949_MONOMER or MetaCyc_GJ83_3034_MONOMER or MetaCyc_GJ83_3759_MONOMER | -
MNXR3903_i: Uridine triphosphate pyrophosphohydrolase | H(+) + diphosphate(3-) + UMP(2-) ⇌ UTP (3-) + H2O | intracellular | 3.1.3.31, 3.1.4.1, 3.6.1.19, 3.6.1.23, 3.6.1.8, 3.6.1.9 | CHU_0116 or CHU_3483 | -
MNXR55759_i: ATP:UDP phosphotransferase | H(+) + UDP + ATP ⇌ UTP (3-) + ADP | intracellular | 2.7.4.6 | CHU_3648 | -
MNXR32700_i: UTP:L-glutamine amido-ligase (ADP-forming) | 2 H(+) + CTP(3-) + ADP + L-glutamate + phosphate ⇌ UTP (3-) + H2O + ATP + L-glutamine zwitterion | intracellular | 6.3.4.2 | CHU_2536 or MetaCyc_GJ83_2534_MONOMER | -
MNXR33037_i: hydrogen-carbonate:L-glutamine amido-ligase (ADP-forming, carbamate-phosphorylating) | H2O + 2 ATP + L-glutamine zwitterion + bicarbonate ⇌ 2 H(+) + carbamoyl phosphate(2-) + 2 ADP + L-glutamate + phosphate | intracellular | 6.3.5.5 | CHU_3134 or CHU_3278 or MetaCyc_GJ83_3127_MONOMER or MetaCyc_GJ83_3276_MONOMER | -
MNXR856_i: carbamoyl-phosphate:L-aspartate carbamoyltransferase | H(+) + N-carbamoyl-L-aspartate(2-) + phosphate ⇌ carbamoyl phosphate(2-) + L-aspartate(1-) | intracellular | 2.1.3.2 | CHU_0084 or MetaCyc_GJ83_86_MONOMER | -
MNXR55763_i: ATP:dUDP phosphotransferase | H(+) + ATP + dUDP ⇌ dUTP(3-) + ADP | intracellular | 2.7.4.6 | CHU_3648 or MetaCyc_GJ83_3641_MONOMER | -
MNXR9364_i: (S)-dihydroorotate:fumarate oxidoreductase | orotate + succinate(2-) ⇌ (S)-dihydroorotate + fumarate(2-) | intracellular | 1.3.98.1 | CHU_2701 or MetaCyc_GJ83_2697_MONOMER | -
MNXR1576_i: (S)-dihydroorotate amidohydrolase | H2O + (S)-dihydroorotate ⇌ H(+) + N-carbamoyl-L-aspartate(2-) | intracellular | 3.5.2.3 | CHU_1007 or CHU_1793 or MetaCyc_GJ83_1008_MONOMER or MetaCyc_GJ83_1796_MONOMER | -
MNXR59294_i: (S)-dihydroorotate:quinone oxidoreductase | orotate + a quinol ⇌ a quinone + (S)-dihydroorotate | intracellular | 1.3.5.2 | CHU_2701 | -
MNXR5700_i: (S)-dihydroorotate:NAD+ oxidoreductase | H(+) + NADH(2-) + orotate ⇌ (S)-dihydroorotate + NAD(+) | intracellular | 1.3.1.14, 1.3.3.2, 1.3.99.11 | CHU_2701 or MetaCyc_GJ83_2697_MONOMER | -
MNXR55760_i: ATP:CDP phosphotransferase | H(+) + CDP + ATP ⇌ CTP(3-) + ADP | intracellular | 2.7.4.3, 2.7.4.6 | CHU_3648 or MetaCyc_GJ83_3641_MONOMER | -
MNXR55182_i: ATP:CMP phosphotransferase | CDP + ADP ⇌ ATP + CMP | intracellular | 2.7.4.14, 2.7.4.25, 2.7.4.3 | CHU_0086 or MetaCyc_GJ83_88_MONOMER | -
MNXR8046_i: ATP:pseudouridine 5'-phosphotransferase | H(+) + pseudouridine 5'-phosphate(2-) + ADP ⇌ ATP + pseudouridine | intracellular | 2.7.1.83 | - | -
MNXR55892_i: 2'-Deoxyuridine 5'-diphosphate:oxidized-thioredoxin 2'-oxidoreductase | thioredoxin + UDP ⇌ thioredoxin disulfide + H2O + dUDP | intracellular | 1.17.4.1 | CHU_0451 or CHU_0452 or MetaCyc_GJ83_460_MONOMER or MetaCyc_GJ83_461_MONOMER | -
MNXR5117_i: NADPH:oxidized-thioredoxin oxidoreductase | H(+) + thioredoxin disulfide + NADPH ⇌ thioredoxin + NADP(+) | intracellular | 1.6.4.5, 1.8.1.9 | CHU_1778 or MetaCyc_GJ83_1781_MONOMER | -
MNXR55890_i: 2'-Deoxycytidine diphosphate:oxidized-thioredoxin 2'-oxidoreductase | thioredoxin + CDP ⇌ thioredoxin disulfide + H2O + dCDP | intracellular | 1.17.4.1 | CHU_0451 or CHU_0452 | -
MNXR55188_i: ATP:dCMP phosphotransferase | dCDP + ADP ⇌ dCMP(2-) + ATP | intracellular | 2.7.4.14, 2.7.4.25, 2.7.4.- | CHU_0086 or MetaCyc_GJ83_88_MONOMER | -
MNXR3876_i: 2'-Deoxycytidine 5'-monophosphate phosphohydrolase | H2O + dCMP(2-) ⇌ 2'-deoxycytidine + phosphate | intracellular | 3.1.3.-, 3.1.3.5 | CHU_0932 | -
MNXR55753_i: dCDP nucleotidohydrolase | H2O + dCDP ⇌ H(+) + dCMP(2-) + phosphate | intracellular | 3.6.1.12, 3.6.1.15, 3.6.1.19, 3.6.1.6, 3.6.1.9 | CHU_0086 | -